One subsystem of Path2Models BMID000000140507, a genome-scale metabolic model of Listeria monocytogenes serotype 4b (strain F2365): 40 reactions and 55 genes.
The model assigns no subsystems; reactions are grouped by the KEGG pathway of their KEGG reaction, so a group may be only a fragment of its pathway. Arrows are two-way because the pipeline did not curate directions.

- D-fructofuranose 1,6-bisphosphate(4-) ⇌ D-glyceraldehyde 3-phosphate + glycerone phosphate in the intracellular. D-fructose-1,6-bisphosphate D-glyceraldehyde-3-phosphate-lyase (glycerone-phosphate-forming) (EC 4.1.2.13), encoded by LMOf2365_0379 or LMOf2365_2167 or LMOf2365_2168.
- H(+) + NADH(2-) + 3-phosphonato-D-glyceroyl phosphate(4-) ⇌ D-glyceraldehyde 3-phosphate + NAD(+) + phosphate in the intracellular. D-glyceraldehyde-3-phosphate:NAD+ oxidoreductase (phosphorylating) (EC 1.2.1.12, 1.2.1.13, 1.2.1.59), encoded by LMOf2365_2432.
- glycerone phosphate ⇌ D-glyceraldehyde 3-phosphate in the intracellular. D-glyceraldehyde-3-phosphate aldose-ketose-isomerase (EC 5.3.1.1), encoded by LMOf2365_0366 or LMOf2365_2430.
- H(+) + 3-phosphonato-D-glyceroyl phosphate(4-) + NADPH ⇌ NADP(+) + D-glyceraldehyde 3-phosphate + phosphate in the intracellular. D-glyceraldehyde-3-phosphate:NADP+ oxidoreductase (phosphorylating) (EC 1.2.1.13, 1.2.1.59), encoded by LMOf2365_2432.
- H(+) + NADPH + acetaldehyde ⇌ ethanol + NADP(+) in the intracellular. Ethanol:NADP+ oxidoreductase (EC 1.1.1.1, 1.1.1.184, 1.1.1.191, 1.1.1.2, 1.1.1.21, 1.1.1.215, 1.1.1.263, 1.1.1.265, 1.1.1.283, 1.1.1.71, 1.1.1.72, 1.1.1.79, 1.1.1.91), encoded by LMOf2365_1656.
- H(+) + NADH(2-) + acetaldehyde ⇌ ethanol + NAD(+) in the intracellular. ethanol:NAD+ oxidoreductase (EC 1.1.1.1, 1.1.1.6, 1.1.1.71, 1.1.1.78), encoded by LMOf2365_1656.
- 2 H(+) + 2 ferrocytochrome c + acetaldehyde ⇌ 2 ferricytochrome c + ethanol in the intracellular. ethanol:cytochrome c oxidoreductase (EC 1.1.2.8), encoded by LMOf2365_1656.
- 2 H(+) + 2 a reduced cytochrome cL + acetaldehyde ⇌ ethanol + 2 Cytochrome cL in the intracellular. ethanol:cytochrome c oxidoreductase (EC 1.1.2.7), encoded by LMOf2365_1656.
- H(+) + NADH(2-) + pyruvate ⇌ (S)-lactate + NAD(+) in the intracellular. (S)-Lactate:NAD+ oxidoreductase (EC 1.1.1.27), encoded by LMOf2365_0221 or LMOf2365_1553 or LMOf2365_1691.
- H(+) + NADH(2-) + Enzyme N6-(lipoyl)lysine ⇌ dihydrolipoylprotein + NAD(+) in the intracellular. enzyme N6-(dihydrolipoyl)lysine:NAD+ oxidoreductase (EC 1.8.1.4), encoded by LMOf2365_1076 or LMOf2365_1388 or LMOf2365_1389 or LMOf2365_1390 or LMOf2365_1391 or LMOf2365_1073 or LMOf2365_1074 or LMOf2365_1075.
- dihydrolipoylprotein + acetyl-CoA(4-) ⇌ CoA + [Dihydrolipoyllysine-residue acetyltransferase] S-acetyldihydrolipoyllysine in the intracellular. acetyl-CoA:enzyme N6-(dihydrolipoyl)lysine S-acetyltransferase (EC 2.3.1.12), encoded by LMOf2365_1075 or LMOf2365_1073 or LMOf2365_1074 or LMOf2365_1076 or LMOf2365_1388.
- H(+) + [Dihydrolipoyllysine-residue acetyltransferase] S-acetyldihydrolipoyllysine + Thiamine diphosphate ⇌ 2-Hydroxyethyl-ThPP + Enzyme N6-(lipoyl)lysine in the intracellular. R03270 (EC 1.2.4.1), encoded by LMOf2365_1073 or LMOf2365_1074 or LMOf2365_1075 or LMOf2365_1076 or LMOf2365_1388.
- H(+) + H(+) + pyruvate + Thiamine diphosphate ⇌ CO(2) + 2-Hydroxyethyl-ThPP in the intracellular. pyruvate:thiamin diphosphate acetaldehydetransferase (decarboxylating) (EC 1.2.4.1, 2.2.1.6, 4.1.1.1), encoded by LMOf2365_1073 or LMOf2365_1074 or LMOf2365_2007 or LMOf2365_2008 or LMOf2365_2030 or LMOf2365_1075 or LMOf2365_1076 or LMOf2365_1388.
- H(+) + CO(2) + reduced ferredoxin + acetyl-CoA(4-) ⇌ CoA + oxidized ferredoxin + pyruvate in the intracellular. pyruvate:ferredoxin 2-oxidoreductase (CoA-acetylating) (EC 1.2.7.-, 1.2.7.1), encoded by LMOf2365_1073 or LMOf2365_1074 or LMOf2365_1075 or LMOf2365_1076 or LMOf2365_1388 or LMOf2365_1425 or LMOf2365_1946 or LMOf2365_0846.
- pyruvate + ATP ⇌ H(+) + ADP + phosphoenolpyruvate in the intracellular. ATP:pyruvate 2-O-phosphotransferase (EC 2.7.1.40), encoded by LMOf2365_1592 or LMOf2365_1958 or LMOf2365_0430.
- H2O + phosphoenolpyruvate ⇌ 2-phospho-D-glycerate in the intracellular. 2-phospho-D-glycerate hydro-lyase (phosphoenolpyruvate-forming) (EC 4.2.1.11), encoded by LMOf2365_2428.
- 3-phospho-D-glycerate ⇌ 2-phospho-D-glycerate in the intracellular. 2-Phospho-D-glycerate 2,3-phosphomutase (EC 5.4.2.1, 5.4.2.4), encoded by LMOf2365_0287 or LMOf2365_0546 or LMOf2365_0585 or LMOf2365_0586 or LMOf2365_0929 or LMOf2365_1258 or LMOf2365_2238 or LMOf2365_2429.
- H(+) + D-fructofuranose 1,6-bisphosphate(4-) + ADP ⇌ ATP + beta-D-fructofuranose 6-phosphate(2-) in the intracellular. ATP:D-fructose-6-phosphate 1-phosphotransferase (EC 2.7.1.11), encoded by LMOf2365_1593 or LMOf2365_0847.
- H2O + D-fructofuranose 1,6-bisphosphate(4-) ⇌ beta-D-fructofuranose 6-phosphate(2-) + phosphate in the intracellular. D-Fructose-1,6-bisphosphate 1-phosphohydrolase (EC 3.1.3.11), encoded by LMOf2365_0847 or LMOf2365_1593.
- beta-D-fructofuranose 6-phosphate(2-) ⇌ alpha-D-glucose 6-phosphate(2-) in the intracellular. alpha-D-Glucose 6-phosphate ketol-isomerase (EC 5.3.1.9), encoded by LMOf2365_2338.
- 2 H(+) + alpha-D-glucose 6-phosphate(2-) + Protein histidine ⇌ D-glucopyranose + Protein N(pi)-phospho-L-histidine in the intracellular. Protein-N(pai)-phosphohistidine:sugar N(pai)-phosphotransferase (EC 2.7.1.69), encoded by LMOf2365_1038.
- 2 H(+) + arbutin 6-phosphate + Protein histidine ⇌ hydroquinone O-beta-D-glucopyranoside + Protein N(pi)-phospho-L-histidine in the intracellular. Protein-N(pai)-phosphohistidine:sugar N(pai)-phosphotransferase (EC 2.7.1.69), encoded by LMOf2365_1038.
- 2 H(+) + salicin-6-phosphate + Protein histidine ⇌ salicin + Protein N(pi)-phospho-L-histidine in the intracellular. Protein-N(pai)-phosphohistidine:sugar N(pai)-phosphotransferase (EC 2.7.1.69), encoded by LMOf2365_1038.
- alpha-D-glucose 6-phosphate(2-) ⇌ alpha-D-glucose 1-phosphate(2-) in the intracellular. alpha-D-Glucose 1-phosphate 1,6-phosphomutase (EC 5.4.2.10, 5.4.2.2, 5.4.2.5, 5.4.2.6, 5.4.2.8), encoded by LMOf2365_2448.
- alpha-D-glucose 6-phosphate(2-) ⇌ beta-D-glucose 6-phosphate(2-) in the intracellular. alpha-D-Glucose 6-phosphate ketol-isomerase (EC 5.1.3.15, 5.3.1.9), encoded by LMOf2365_2338.
- beta-D-fructofuranose 6-phosphate(2-) ⇌ beta-D-glucose 6-phosphate(2-) in the intracellular. D-glucose-6-phosphate aldose-ketose-isomerase (EC 5.3.1.9), encoded by LMOf2365_2338.
- H(+) + beta-D-glucose 6-phosphate(2-) + ADP ⇌ beta-D-glucose + ATP in the intracellular. ATP:beta-D-glucose 6-phosphotransferase (EC 2.7.1.1, 2.7.1.2), encoded by LMOf2365_1356.
- beta-D-glucose ⇌ alpha-D-glucose in the intracellular. D-glucose 1-epimerase (EC 5.1.3.3), encoded by LMOf2365_2449.
- H(+) + alpha-D-glucose 6-phosphate(2-) + ADP ⇌ ATP + alpha-D-glucose in the intracellular. ATP:alpha-D-glucose 6-phosphotransferase (EC 2.7.1.1, 2.7.1.2), encoded by LMOf2365_1356.
- H2O + alpha-D-glucose 6-phosphate(2-) ⇌ phosphate + alpha-D-glucose in the intracellular. alpha-D-Glucose 6-phosphate phosphohydrolase (EC 3.1.3.9), encoded by LMOf2365_1356.
- an oligophosphate + alpha-D-glucose ⇌ an oligophosphate + alpha-D-glucose 6-phosphate(2-) in the intracellular. Polyphosphate:D-glucose 6-phosphotransferase (EC 2.7.1.63), encoded by LMOf2365_1356.
- beta-D-glucose + an oligophosphate ⇌ an oligophosphate + beta-D-glucose 6-phosphate(2-) in the intracellular. Polyphosphate:D-glucose 6-phosphotransferase (EC 2.7.1.63), encoded by LMOf2365_1356.
- H2O + arbutin 6-phosphate ⇌ hydroquinone + beta-D-glucose 6-phosphate(2-) in the intracellular. Arbutin 6-phosphate glucohydrolase (EC 3.2.1.86), encoded by LMOf2365_0021 or LMOf2365_0277 or LMOf2365_0291 or LMOf2365_0337 or LMOf2365_0550 or LMOf2365_0565 or LMOf2365_0603 or LMOf2365_0939 or LMOf2365_2751 or LMOf2365_2761.
- H2O + salicin-6-phosphate ⇌ salicyl alcohol + beta-D-glucose 6-phosphate(2-) in the intracellular. Salicin 6-phosphate glucohydrolase (EC 3.2.1.86), encoded by LMOf2365_0021 or LMOf2365_0277 or LMOf2365_0291 or LMOf2365_0337 or LMOf2365_0550 or LMOf2365_0565 or LMOf2365_0603 or LMOf2365_0939 or LMOf2365_2751 or LMOf2365_2761.
- H(+) + AMP + beta-D-glucose 6-phosphate(2-) ⇌ beta-D-glucose + ADP in the intracellular. ADP:D-glucose 6-phosphotransferase (EC 2.7.1.147), encoded by LMOf2365_1356.
- H(+) + AMP + alpha-D-glucose 6-phosphate(2-) ⇌ ADP + alpha-D-glucose in the intracellular. ADP:D-glucose 6-phosphotransferase (EC 2.7.1.147), encoded by LMOf2365_1356.
- H(+) + AMP + D-fructofuranose 1,6-bisphosphate(4-) ⇌ ADP + beta-D-fructofuranose 6-phosphate(2-) in the intracellular. ADP:D-fructose-6-phosphate 1-phosphotransferase (EC 2.7.1.146), encoded by LMOf2365_0847 or LMOf2365_1593.
- 3-phosphonato-D-glyceroyl phosphate(4-) + ADP ⇌ 3-phospho-D-glycerate + ATP in the intracellular. ATP:3-phospho-D-glycerate 1-phosphotransferase (EC 2.7.2.3), encoded by LMOf2365_2431.
- diphosphate(3-) + AMP + acetyl-CoA(4-) ⇌ CoA + acetate + ATP in the intracellular. Acetate:CoA ligase (AMP-forming) (EC 6.2.1.1), encoded by LMOf2365_2700.
- CoA + acetate + ATP ⇌ acetyl-CoA(4-) + ADP + phosphate in the intracellular. Acetate:CoA ligase (ADP-forming) (EC 6.2.1.13), encoded by LMOf2365_2700.

Subsystem: Glycolysis / Gluconeogenesis